A KEGG organism pathway
Organism: Lactobacillus acidophilus FSI4 (Prokaryotes > Bacteria > Bacilli > Lactobacillus)
Projected from a reference pathway through KEGG orthologs, so not all of it need apply to this organism.

[Reactions]
  O-Phospho-4-hydroxy-L-threonine => 4-Hydroxy-L-threonine. O-Phospho-4-hydroxy-L-threonine + H2O <=> 4-Hydroxy-L-threonine + Orthophosphate (R05086, EC 4.2.3.1). Catalysed by threonine synthase: thrC (SD55_1212).
  Pyridoxal => Pyridoxal phosphate. ATP + Pyridoxal <=> ADP + Pyridoxal phosphate (R00174, EC 2.7.1.35). Catalysed by pyridoxine kinase: pdxK (SD55_1022).
  Pyridoxine => Pyridoxine phosphate. ATP + Pyridoxine <=> ADP + Pyridoxine phosphate (R01909, EC 2.7.1.35). Catalysed by pyridoxine kinase: pdxK.
  Pyridoxamine => Pyridoxamine phosphate. ATP + Pyridoxamine <=> ADP + Pyridoxamine phosphate (R02493, EC 2.7.1.35). Catalysed by pyridoxine kinase: pdxK.

This pathway is Vitamin B6 metabolism - Lactobacillus acidophilus FSI4.
KEGG pathway laf00750
Class: Metabolism > Metabolism of cofactors and vitamins
